# Bacterial secretion system - Streptococcus ilei I-G2
KEGG pathway sig03070
Organism: Streptococcus ilei I-G2 (Prokaryotes > Bacteria > Bacilli > Streptococcus)
Projected from a reference pathway through KEGG orthologs, so not all of it need apply to this organism.
Class: Environmental Information Processing > Membrane transport

## Genes
secE (N596_06705): preprotein translocase subunit SecE [K03073]
N596_04570: preprotein translocase subunit SecG [K03075]
N596_06380: preprotein translocase subunit SecY [K03076]
N596_08025: preprotein translocase subunit SecY [K03076]
N596_08880: preprotein translocase subunit YajC [K03210]
N596_06315: membrane protein [K03217]
N596_05025: membrane protein [K03217]
N596_06360: preprotein translocase subunit SecA [K03070; EC 7.4.2.8]
N596_05390: preprotein translocase subunit SecA [K03070; EC 7.4.2.8]
N596_04420: cell division protein FtsY [K03110]
N596_02465: signal recognition particle protein Srp54 [K03106; EC 3.6.5.4]
N596_02585: preprotein translocase subunit TatA [K03116]
N596_02590: preprotein translocase subunit TatC [K03118]
N596_03455: conjugal transfer protein TraG [K03205; EC 7.4.2.8]
